Arginine and proline metabolism in Streptococcus thermophilus JIM 8232
Subsystem of EMBL GEMs Streptococcus thermophilus JIM 8232, a genome-scale metabolic model of Streptococcus thermophilus JIM 8232. It holds 19 reactions and 15 genes.
The model file names no subsystems; reactions are grouped by the subsystem or pathway that their identifiers have in BiGG, VMH, KEGG or MetaCyc, so a group may be only a fragment of its pathway.

- N2-Acetyl-L-ornithine + 2-Oxoglutarate <-> N-Acetyl-L-glutamate 5-semialdehyde + L-Glutamate in the cytosol. Acetylornithine transaminase (EC 2.6.1.11), encoded by WP_011680827.1.
- N-Acetyl-L-glutamate 5-semialdehyde + NADP+ + Phosphate <-> N-Acetyl-L-glutamyl 5-phosphate + H+ + NADPH in the cytosol. N-acetyl-g-glutamyl-phosphate reductase (EC 1.2.1.38), encoded by WP_014621228.1.
- N-Acetyl-L-glutamate 5-semialdehyde + H2O -> Acetate + L-Glutamate 5-semialdehyde in the cytosol. N-acetylornithine deacetylase, no gene assigned.
- L-Glutamate 5-semialdehyde -> 1-Pyrroline-5-carboxylate + H+ + H2O in the cytosol. L-glutamate 5-semialdehyde dehydratase (spontaneous), spontaneous (no gene).
- 1-Pyrroline-5-carboxylate + 2 H+ + NADPH -> NADP+ + L-Proline in the cytosol. Pyrroline-5-carboxylate reductase (EC 1.5.1.2), encoded by proC.
- 1-Pyrroline-5-carboxylate + 2 H+ + NADH -> NAD+ + L-Proline in the cytosol. Pyrroline-5-carboxylate reductase(nadh) (EC 1.5.99.8), encoded by proC.
- Acetyl-CoA + L-Glutamate -> N-Acetyl-L-glutamate + CoA + H+ in the cytosol. N-acetylglutamate synthase (EC 2.3.1.1), encoded by WP_014621229.1.
- N-Acetyl-L-glutamate + ATP -> N-Acetyl-L-glutamyl 5-phosphate + ADP in the cytosol. Acetylglutamate kinase (EC 2.7.2.8), encoded by WP_014608052.1.
- ATP + L-Glutamate -> ADP + L-Glutamate 5-phosphate in the cytosol. Glutamate 5-kinase (EC 2.7.2.11), encoded by WP_014621941.1.
- L-Glutamate 5-phosphate + H+ + NADPH -> L-Glutamate 5-semialdehyde + NADP+ + Phosphate in the cytosol. Glutamate-5-semialdehyde dehydrogenase (EC 1.2.1.41), encoded by WP_014621940.1.
- L-Glutamate 5-phosphate + H+ + NADH -> L-Glutamate 5-semialdehyde + NAD+ + Phosphate in the cytosol. Glutamate 5 semialdehyde dehydrogenase (EC 1.2.1.41), encoded by WP_014621940.1.
- Agmatine + H2O -> Putrescine + Urea in the cytosol. Agmatinase (EC 3.5.3.11), encoded by H0506_RS04455.
- 2 ATP + L-Glutamine + H2O + Bicarbonate -> 2 ADP + Carbamoyl phosphate + L-Glutamate + 2 H+ + Phosphate in the cytosol. Carbamoyl-phosphate synthase (glutamine-hydrolysing) (EC 6.3.5.5), encoded by carB and WP_011680859.1.
- Carbamoyl phosphate + Ornithine <-> L-Citrulline + H+ + Phosphate in the cytosol. Ornithine carbamoyltransferase (EC 2.1.3.3), encoded by WP_014621346.1.
- L-Aspartate + ATP + L-Citrulline -> AMP + N(omega)-(L-Arginino)succinate + H+ + Diphosphate in the cytosol. Argininosuccinate synthase (EC 6.3.4.5), encoded by H0506_RS08295.
- N(omega)-(L-Arginino)succinate <-> L-Arginine + Fumarate in the cytosol. Argininosuccinate lyase (EC 4.3.2.1), encoded by argH.
- H+ + Ornithine -> CO2 + Putrescine in the cytosol. Ornithine Decarboxylase (EC 4.1.1.17), encoded by WP_014621304.1.
- H2O + NAD+ + Succinic semialdehyde -> 2 H+ + NADH + Succinate in the cytosol. Succinate-semialdehyde dehydrogenase (NAD) (EC 1.2.1.24), encoded by H0506_RS05800.
- H2O + NADP+ + Succinic semialdehyde -> 2 H+ + NADPH + Succinate in the cytosol. Succinate-semialdehyde dehydrogenase (NADP) (EC 1.2.1.79), encoded by H0506_RS05800.